One subsystem of Gut microbiome atlas model msp_0213, a genome-scale metabolic model of Flavonifractor plautii (metagenomic species pangenome msp_0213): 13 reactions.
The model file names no subsystems; reactions are grouped by the subsystem or pathway that their identifiers have in BiGG, VMH, KEGG or MetaCyc, so a group may be only a fragment of its pathway.

1. L-Tyrosine:2-oxoglutarate aminotransferase, EC 2.6.1.1, 2.6.1.1, 2.6.1.9, 2.6.1.5, 2.6.1.57, 2.6.1.9
   2-Oxoglutarate + L-Tyrosine <=> L-Glutamate + p-hydroxyphenylpyruvate  (cytosol)

2. Chorismate hydroxymutase, EC 5.4.4.2, 5.4.99.6
   Chorismate <=> Isochorismate  (cytosol)

3. 2-succinyl-5-enolpyruvyl-6-hydroxy-3-cyclohexene-1-carboxylate, EC 2.2.1.9
   2-Oxoglutarate + H+ + Isochorismate => CO2 + 2-Succinyl-5-enolpyruvyl-6-hydroxy-3-cyclohexene-1-carboxylate  (cytosol)

4. O-succinylbenzoate-CoA synthase, EC 4.2.1.-, 4.2.1.113
   SHCHC => H2O + Succinylbenzoate  (cytosol)

5. O-Succinylbenzoate:CoA ligase (AMP-forming), EC 6.2.1.26
   ATP + CoA + H+ + Succinylbenzoate => PPi + AMP + Succinylbenzoyl-CoA  (cytosol)

6. rxn05024, EC 4.1.3.36
   H+ + Succinylbenzoyl-CoA => H2O + 1,4-Dihydroxy-2-naphthoyl-CoA  (cytosol)

7. rxn05023, EC 3.1.2.-
   H2O + 1,4-Dihydroxy-2-naphthoyl-CoA => CoA + H+ + 1-4-Dihydroxy-2-naphthoate  (cytosol)

8. 2-octaprenyl-6-hydroxyphenol methylase, EC 2.1.1.64
   S-Adenosyl-L-methionine + 2-Octaprenyl-6-hydroxyphenol => S-Adenosyl-homocysteine + H+ + 2-Octaprenyl-6-methoxyphenol  (cytosol)

9. 3-demethylubiquinone-9 3-o-methyltransferase, EC 2.1.1.64
   S-Adenosyl-L-methionine + 2-Octaprenyl-3-methyl-5-hydroxy-6-methoxy-1,4-benzoquinone <=> S-Adenosyl-homocysteine + Ubiquinone-8  (cytosol)

10. S-adenosyl-L-methionine:3-polyprenylcatechol 1-O-methyltransferase, EC 2.1.1.-
   S-Adenosyl-L-methionine + 3-Polyprenylcatechol <=> S-Adenosyl-homocysteine + 2-Polyprenyl-6-methoxyphenol  (cytosol)

11. rxn03397, EC 2.1.1.-
   S-Adenosyl-L-methionine + 2-Octaprenyl-6-methoxy-1,4-benzoquinone => S-Adenosyl-homocysteine + H+ + 2-Octaprenyl-3-methyl-6-methoxy-1,4-benzoquinone  (cytosol)

12. rxn04674, EC 2.1.1.-
   S-Adenosyl-L-methionine + Demethylphylloquinone => S-Adenosyl-homocysteine + H+ + Vitamin K1  (cytosol)

13. s-adenosylmethione:2-demethylmenaquinol methyltransferase, EC 2.1.1.-
   S-Adenosyl-L-methionine + H+ + 2dmmq7 => S-Adenosyl-homocysteine + mql7  (cytosol)

Subsystem: Ubiquinone and other terpenoid-quinone biosynthesis